blankName (saracardoso/Metabolic_Models): Transport reactions (part 12 of 22)
Organism: Homo sapiens
4034 reactions and 586 genes.

1811. MAR08567
   maltodecaose [cytosol] -> maltodecaose [extracellular] Closed in the default model.

1812. MAR08586
   maltose [cytosol] <-> maltose [extracellular]
   Genes: SLC2A3
   MetaNetX MNXR101364

1813. MAR08593
   androsterone [cytosol] <-> androsterone [extracellular]
   MetaNetX MNXR95838

1814. MAR08595
   limonene [cytosol] <-> limonene [extracellular]
   MetaNetX MNXR101070

1815. MAR08597
   (-)-trans-carveol [cytosol] <-> (-)-trans-carveol [extracellular]
   MetaNetX MNXR96457

1816. MAR08599
   perillyl alcohol [cytosol] -> perillyl alcohol [extracellular]
   MetaNetX MNXR102496 Closed in the default model.

1817. MAR08600
   (+)-alpha-pinene [cytosol] -> (+)-alpha-pinene [extracellular]
   MetaNetX MNXR95896 Closed in the default model.

1818. MAR08602
   alpha-pinene-oxide [cytosol] -> alpha-pinene-oxide [extracellular]
   MetaNetX MNXR95884 Closed in the default model.

1819. MAR08612
   aquacob(III)alamin [extracellular] -> aquacob(III)alamin [cytosol]
   MetaNetX MNXR95905

1820. MAR08636
   cytosine [cytosol] <-> cytosine [extracellular]
   Genes: SLC29A2
   MetaNetX MNXR96930

1821. MAR08678
   cortisol [cytosol] <-> cortisol [extracellular]
   MetaNetX MNXR96917

1822. MAR08679
   corticosterone [cytosol] <-> corticosterone [extracellular]
   MetaNetX MNXR96918

1823. MAR08686
   3-mercaptolactate-cysteine-disulfide [cytosol] -> 3-mercaptolactate-cysteine-disulfide [extracellular]
   MetaNetX MNXR101467 Closed in the default model.

1824. MAR08696
   beta-carotene [cytosol] <-> beta-carotene [extracellular]
   MetaNetX MNXR96452

1825. MAR08723
   dopamine-3-O-sulfate [cytosol] -> dopamine-3-O-sulfate [extracellular]

1826. MAR08732
   3 Na+ [extracellular] + selenate [extracellular] -> 3 Na+ [cytosol] + selenate [cytosol]
   Genes: SLC13A1
   MetaNetX MNXR104326 Closed in the default model.

1827. MAR08760
   D-tagatose [extracellular] -> D-tagatose [cytosol] Closed in the default model.

1828. MAR08797
   phenylacetylglutamine [cytosol] <-> phenylacetylglutamine [extracellular]
   MetaNetX MNXR102621

1829. MAR08846
   dehydroascorbic acid [cytosol] -> dehydroascorbic acid [extracellular]
   Genes: SLC2A3 or SLC2A1 or SLC2A4
   MetaNetX MNXR97377 Closed in the default model.

1830. MAR08849
   3,5,3-triiodothyronine-4-sulfate [cytosol] -> 3,5,3-triiodothyronine-4-sulfate [extracellular]
   MetaNetX MNXR104936 Closed in the default model.

1831. MAR08850
   ATP [cytosol] + H2O [cytosol] + testosterone glucuronide [cytosol] -> ADP [cytosol] + H+ [cytosol] + Pi [cytosol] + testosterone glucuronide [extracellular]
   Genes: ABCC1
   MetaNetX MNXR104955 Closed in the default model.

1832. MAR08852
   testosterone [cytosol] <-> testosterone [extracellular]
   MetaNetX MNXR104959

1833. MAR08853
   3 Na+ [extracellular] + thiosulfate [extracellular] -> 3 Na+ [cytosol] + thiosulfate [cytosol]
   Genes: SLC13A1
   MetaNetX MNXR104967 Closed in the default model.

1834. MAR08854
   thromboxane A2 [cytosol] <-> thromboxane A2 [extracellular]
   MetaNetX MNXR104980

1835. MAR08863
   12-hydroxydodecanoic acid [cytosol] -> 12-hydroxydodecanoic acid [extracellular]
   MetaNetX MNXR105219 Closed in the default model.

1836. MAR08864
   14-hydroxytetradecanoic acid [cytosol] -> 14-hydroxytetradecanoic acid [extracellular]
   MetaNetX MNXR105222 Closed in the default model.

1837. MAR08865
   16-hydroxyhexadecanoic acid [cytosol] -> 16-hydroxyhexadecanoic acid [extracellular]
   MetaNetX MNXR105220 Closed in the default model.

1838. MAR08866
   19-hydroxytestosterone [cytosol] -> 19-hydroxytestosterone [extracellular]
   MetaNetX MNXR105221 Closed in the default model.

1839. MAR08869
   aflatoxin B1-exo-8,9-epoxide [cytosol] -> aflatoxin B1-exo-8,9-epoxide [extracellular]
   MetaNetX MNXR97869 Closed in the default model.

1840. MAR08870
   estradiol-17beta [cytosol] <-> estradiol-17beta [extracellular]
   MetaNetX MNXR97956

1841. MAR08873
   IV3NeuAc,III3Fuc-nLc4Cer [cytosol] -> IV3NeuAc,III3Fuc-nLc4Cer [extracellular]
   MetaNetX MNXR99684 Closed in the default model.

1842. MAR08878
   globoside [cytosol] <-> globoside [extracellular]
   MetaNetX MNXR100060

1843. MAR08881
   GD1beta [cytosol] <-> GD1beta [extracellular]
   MetaNetX MNXR100081

1844. MAR08883
   GD1c [cytosol] <-> GD1c [extracellular]
   MetaNetX MNXR100084

1845. MAR08889
   betaine [extracellular] + 2 Na+ [extracellular] -> betaine [cytosol] + 2 Na+ [cytosol]
   Genes: SLC6A12 Closed in the default model.

1846. MAR08892, EC 3.6.3.10
   ATP [cytosol] + H2O [cytosol] + K+ [extracellular] -> ADP [cytosol] + H+ [cytosol] + K+ [cytosol] + Pi [cytosol]
   Genes: (ATP4A and ATP4B) or (ATP12A and ATP4B)
   MetaNetX MNXR100657 Closed in the default model.

1847. MAR08893
   glycerate [cytosol] -> glycerate [extracellular]

1848. MAR08896
   GP1calpha [cytosol] -> GP1calpha [extracellular]
   MetaNetX MNXR100394 Closed in the default model.

1849. MAR08898
   GP1c [cytosol] -> GP1c [extracellular]
   MetaNetX MNXR100396 Closed in the default model.

1850. MAR08899
   GQ1balpha [cytosol] <-> GQ1balpha [extracellular]
   MetaNetX MNXR100424

1851. MAR08901
   GQ1b [cytosol] -> GQ1b [extracellular]
   MetaNetX MNXR100426 Closed in the default model.

1852. MAR08903
   GT1a [cytosol] <-> GT1a [extracellular]
   MetaNetX MNXR100439

1853. MAR08905
   4-hydroxy-17beta-estradiol [cytosol] -> 4-hydroxy-17beta-estradiol [extracellular]
   MetaNetX MNXR100610 Closed in the default model.

1854. MAR08907
   4-hydroxyphenylacetate [cytosol] <-> 4-hydroxyphenylacetate [extracellular]
   Rhea 33178, 33175; MetaNetX MNXR95054

1855. MAR08913
   lactose [Golgi apparatus] -> lactose [cytosol]
   MetaNetX MNXR101027 Closed in the default model.

1856. MAR08763
   lactose [cytosol] -> lactose [lysosome]
   MetaNetX MNXR101027 Closed in the default model.

1857. MAR08925
   Na+ [extracellular] + NH3 [cytosol] -> Na+ [cytosol] + NH3 [extracellular]
   Genes: SLC9A3 or SLC9A1 or SLC9A2
   MetaNetX MNXR101916 Closed in the default model.

1858. MAR08927
   (1R,2S)-naphthalene 1,2-oxide [cytosol] -> (1R,2S)-naphthalene 1,2-oxide [extracellular]
   MetaNetX MNXR102194 Closed in the default model.

1859. MAR08931
   progesterone [cytosol] <-> progesterone [extracellular]
   MetaNetX MNXR103168

1860. MAR09173
   XTP [cytosol] <-> XTP [extracellular]

1861. MAR09175
   itaconate [cytosol] -> itaconate [extracellular] Closed in the default model.

1862. MAR09176
   estriol [cytosol] -> estriol [extracellular] Closed in the default model.

1863. MAR09182
   D-arginine [cytosol] <-> D-arginine [extracellular]

1864. MAR09183
   ADP-glucose [cytosol] <-> ADP-glucose [extracellular]

1865. MAR09184
   ADP-mannose [cytosol] <-> ADP-mannose [extracellular]

1866. MAR09185
   D-ribulose [cytosol] -> D-ribulose [extracellular] Closed in the default model.

1867. MAR09187
   glucose-1,6-bisphosphate [cytosol] <-> glucose-1,6-bisphosphate [extracellular]

1868. MAR09188
   hyodeoxycholate [cytosol] -> hyodeoxycholate [extracellular] Closed in the default model.

1869. MAR09189
   glycodeoxycholate [cytosol] -> glycodeoxycholate [extracellular] Closed in the default model.

1870. MAR09192
   adrenaline [cytosol] -> adrenaline [extracellular]
   Genes: SLC22A2 or SLC29A4 or SLC22A1 Closed in the default model.

1871. MAR09193
   agmatine [cytosol] -> agmatine [extracellular]
   Genes: SLC22A2 Closed in the default model.

1872. MAR09608
   lipoic acid [extracellular] + 2 Na+ [extracellular] -> lipoic acid [cytosol] + 2 Na+ [cytosol]
   Genes: SLC5A6

1873. MAR09610
   Na+ [extracellular] + succinate [extracellular] -> Na+ [cytosol] + succinate [cytosol]
   Genes: SLC13A2 Closed in the default model.

1874. MAR09618
   1-methylnicotinamide [cytosol] -> 1-methylnicotinamide [extracellular]
   Genes: SLC22A2 or SLC22A1 Closed in the default model.

1875. MAR09636
   L-iduronic acid [cytosol] -> L-iduronic acid [extracellular]

1876. MAR09638
   4-aminobutanal [cytosol] <-> 4-aminobutanal [extracellular]

1877. MAR09639
   alloxan [cytosol] -> alloxan [extracellular] Closed in the default model.

1878. MAR09641
   sphingosine [cytosol] <-> sphingosine [extracellular]

1879. MAR09642
   ADP-ribose-2-phosphate [cytosol] -> ADP-ribose-2-phosphate [extracellular] Closed in the default model.

1880. MAR09643
   G00040 [cytosol] -> G00040 [extracellular] Closed in the default model.

1881. MAR09644
   G00079 [cytosol] -> G00079 [extracellular] Closed in the default model.

1882. MAR09645
   G00082 [cytosol] -> G00082 [extracellular] Closed in the default model.

1883. MAR09647
   V3(NeuAc)2-Gb5Cer [cytosol] <-> V3(NeuAc)2-Gb5Cer [extracellular]

1884. MAR09651
   G00086 [cytosol] -> G00086 [extracellular] Closed in the default model.

1885. MAR09652
   homovanillate [cytosol] -> homovanillate [extracellular] Closed in the default model.

1886. MAR09656
   4-hydroxyretinoic acid [cytosol] -> 4-hydroxyretinoic acid [extracellular] Closed in the default model.

1887. MAR09657
   3-deoxy-D-glycero-D-galacto-2-nonulosonic acid [cytosol] <-> 3-deoxy-D-glycero-D-galacto-2-nonulosonic acid [extracellular]

1888. MAR09659
   eumelanin [cytosol] -> eumelanin [extracellular] Closed in the default model.

1889. MAR09720
   dolichol [cytosol] -> dolichol [extracellular] Closed in the default model.

1890. MAR09728
   glycogen [cytosol] <-> glycogen [extracellular]

1891. MAR04312
   D-glucitol [cytosol] <-> D-glucitol [extracellular]
   Genes: ARCN1 or COPE or COPA or COPB1 or COPG2 or COPG1 or COPB2

1892. MAR08430
   creatine-phosphate [mitochondria] -> creatine-phosphate [cytosol]
   MetaNetX MNXR102417 Closed in the default model.

1893. Transport of Creatine Phosphate, Extracellular (Assumed Diffusion)
   creatine-phosphate [cytosol] -> creatine-phosphate [extracellular] Closed in the default model.

1894. MAR08070
   (S)-3-sulfolactate [mitochondria] -> (S)-3-sulfolactate [cytosol]

1895. MAR08071
   (S)-3-sulfolactate [cytosol] -> (S)-3-sulfolactate [extracellular]
   MetaNetX MNXR104441 Closed in the default model.

1896. MAR09015
   SAM [cytosol] -> SAM [mitochondria]
   Genes: SLC25A26
   Evidence: PMID 14674884 Closed in the default model.

1897. MAR09019
   CDP [cytosol] -> CDP [mitochondria]

1898. MAR00166
   pentanoyl-CoA [cytosol] <-> pentanoyl-CoA [mitochondria]

1899. MAR00172
   heptanoyl-CoA [cytosol] -> heptanoyl-CoA [mitochondria] Closed in the default model.

1900. MAR00175
   octanoyl-CoA [cytosol] <-> octanoyl-CoA [mitochondria]

1901. MAR00178
   nonanoyl-CoA [cytosol] -> nonanoyl-CoA [mitochondria] Closed in the default model.

1902. MAR00182
   decanoyl-CoA [cytosol] <-> decanoyl-CoA [mitochondria]

1903. MAR00185
   undecanoyl-CoA [cytosol] -> undecanoyl-CoA [mitochondria] Closed in the default model.

1904. MAR00578
   acyl-CoA pool [cytosol] -> acyl-CoA pool [mitochondria]
   Evidence: PMID 1550861

1905. MAR00587
   CL pool [cytosol] <-> CL pool [mitochondria]

1906. MAR00962
   5(S)-HPETE [cytosol] <-> 5(S)-HPETE [mitochondria]

1907. MAR01145
   5-oxo-6-trans-LTB4 [cytosol] <-> 5-oxo-6-trans-LTB4 [mitochondria]

1908. MAR01173
   3-oxo-10(R)-hydroxy-octadeca-(6E,8E,12Z)-trienoate [cytosol] <-> 3-oxo-10(R)-hydroxy-octadeca-(6E,8E,12Z)-trienoate [mitochondria]

1909. MAR01187
   5-oxo-(6E)-12-epi-LTB4 [cytosol] <-> 5-oxo-(6E)-12-epi-LTB4 [mitochondria]

1910. MAR01215
   3-oxo-10(S)-hydroxy-octadeca-(6E,8E,12Z)-trienoate [cytosol] <-> 3-oxo-10(S)-hydroxy-octadeca-(6E,8E,12Z)-trienoate [mitochondria]

1911. MAR01243
   20-COOH-10,11-dihydro-LTB4 [cytosol] <-> 20-COOH-10,11-dihydro-LTB4 [mitochondria]

1912. MAR01267
   10,11-dihydro-LTB4-CoA [cytosol] -> 10,11-dihydro-LTB4-CoA [mitochondria] Closed in the default model.

1913. MAR01284
   10,11-dihydro-12-epi-LTB4 [cytosol] <-> 10,11-dihydro-12-epi-LTB4 [mitochondria]

1914. MAR01572
   HMG-CoA [cytosol] -> HMG-CoA [mitochondria]
   MetaNetX MNXR100661 Closed in the default model.

1915. MAR01602
   5beta-cholestan-3alpha,7alpha,12alpha-triol [cytosol] -> 5beta-cholestan-3alpha,7alpha,12alpha-triol [mitochondria]
   Evidence: PMID 12543708
   MetaNetX MNXR105242, MNXR125293 Closed in the default model.

1916. MAR01925
   cholesterol-STAR [cytosol] -> cholesterol-STAR [mitochondria] Closed in the default model.

1917. MAR01930
   isocaproic-aldehyde [mitochondria] -> isocaproic-aldehyde [cytosol]
   MetaNetX MNXR125315

1918. MAR08100
   isocaproic-aldehyde [cytosol] <-> isocaproic-aldehyde [extracellular]
   MetaNetX MNXR95036

1919. MAR01936
   pregnenolone [cytosol] <-> pregnenolone [mitochondria]
   MetaNetX MNXR103167

1920. MAR01994
   11-deoxycortisol [cytosol] -> 11-deoxycortisol [mitochondria]
   Evidence: PMID 15583024
   MetaNetX MNXR125313 Closed in the default model.

1921. MAR01997
   cortisol [cytosol] <-> cortisol [mitochondria]
   MetaNetX MNXR125314

1922. MAR02008
   11-deoxycorticosterone [cytosol] -> 11-deoxycorticosterone [mitochondria]
   Evidence: PMID 15583024
   MetaNetX MNXR125312

1923. MAR02012
   aldosterone [mitochondria] -> aldosterone [cytosol]

1924. MAR02013
   aldosterone [cytosol] <-> aldosterone [extracellular]

1925. MAR02065
   estrone-2,3-quinone [cytosol] -> estrone-2,3-quinone [mitochondria] Closed in the default model.

1926. MAR02080
   estrone-3,4-quinone [cytosol] -> estrone-3,4-quinone [mitochondria] Closed in the default model.

1927. MAR02094
   17beta-estradiol-3,4-quinone [cytosol] + H+ [inner mitochondria] -> 17beta-estradiol-3,4-quinone [mitochondria] + H+ [mitochondria] Closed in the default model.

1928. MAR02105
   17beta-estradiol-2,3-quinone [cytosol] -> 17beta-estradiol-2,3-quinone [mitochondria] Closed in the default model.

1929. MAR03762
   2-methyl-3-oxopropanoate [cytosol] -> 2-methyl-3-oxopropanoate [mitochondria] Closed in the default model.

1930. MAR03789
   methylmalonate [cytosol] <-> methylmalonate [mitochondria]

1931. MAR03818
   L-glutamate 5-semialdehyde [cytosol] -> L-glutamate 5-semialdehyde [mitochondria] Closed in the default model.

1932. MAR03946
   H2O2 [cytosol] -> H2O2 [mitochondria]
   MetaNetX MNXR98640 Closed in the default model.

1933. MAR03954
   aminoacetone [mitochondria] -> aminoacetone [cytosol]
   MetaNetX MNXR95150

1934. Assumed Passive Diffusion into Extracellular Space
   aminoacetone [extracellular] <-> aminoacetone [cytosol]

1935. MAR04205
   thiamin-PP [cytosol] + H+ [inner mitochondria] -> H+ [mitochondria] + thiamin-PP [mitochondria] Closed in the default model.

1936. MAR04266
   nicotinamide D-ribonucleotide [cytosol] -> nicotinamide D-ribonucleotide [mitochondria] Closed in the default model.

1937. MAR04684
   phenylacetaldehyde [cytosol] + H+ [inner mitochondria] -> H+ [mitochondria] + phenylacetaldehyde [mitochondria] Closed in the default model.

1938. MAR04720
   pantetheine [cytosol] -> pantetheine [mitochondria]
   MetaNetX MNXR105410 Closed in the default model.

1939. MAR04729
   N-pantothenoylcysteine [cytosol] <-> N-pantothenoylcysteine [mitochondria]
   MetaNetX MNXR105422

1940. MAR04738
   2-aminoadipate 6-semialdehyde [cytosol] + L-2-aminoadipate [mitochondria] -> 2-aminoadipate 6-semialdehyde [mitochondria] + L-2-aminoadipate [cytosol]
   MetaNetX MNXR106331 Closed in the default model.

1941. MAR04754
   protoporphyrinogen IX [cytosol] -> protoporphyrinogen IX [mitochondria]
   Genes: ABCB6
   MetaNetX MNXR103127 Closed in the default model.

1942. MAR04756
   protoporphyrin [cytosol] -> protoporphyrin [mitochondria]
   Genes: ABCB6 Closed in the default model.

1943. MAR04760
   heme [cytosol] <-> heme [mitochondria]
   Genes: ABCB6
   Evidence: PMID 17785948
   MetaNetX MNXR102625

1944. MAR04843
   GDP [cytosol] + GTP [mitochondria] -> GDP [mitochondria] + GTP [cytosol]
   Genes: ALDH3A1 or ALDH3B2 or ALDH1A3
   Evidence: PMID 11078702
   MetaNetX MNXR105390 Closed in the default model.

1945. MAR04850
   dUMP [mitochondria] -> dUMP [cytosol]
   Evidence: PMID 12657464, 14519855, 16194150
   MetaNetX MNXR97813 Closed in the default model.

1946. MAR07859
   dUMP [cytosol] <-> dUMP [nucleus]
   MetaNetX MNXR97813

1947. MAR04870
   malonate [cytosol] + Pi [mitochondria] -> malonate [mitochondria] + Pi [cytosol]
   Genes: SLC25A10
   Evidence: PMID 14598172, 10585886, 4424886, 4441366, 5099217, 8329439
   MetaNetX MNXR105397 Closed in the default model.

1948. MAR04871
   malonate [cytosol] + sulfate [mitochondria] -> malonate [mitochondria] + sulfate [cytosol]
   Genes: SLC25A10
   Evidence: PMID 14598172, 10585886, 4424886, 4441366, 5099217, 8329439
   MetaNetX MNXR105398 Closed in the default model.

1949. MAR04872
   malonate [cytosol] + sulfite [mitochondria] -> malonate [mitochondria] + sulfite [cytosol]
   Genes: SLC25A10
   Evidence: PMID 14598172, 10585886, 4424886, 4441366, 5099217, 8329439
   MetaNetX MNXR105399 Closed in the default model.

1950. MAR04874
   NH3 [cytosol] <-> NH3 [mitochondria]
   Evidence: PMID 3888072
   MetaNetX MNXR101950

1951. MAR04888
   H2O [cytosol] -> H2O [mitochondria]
   Genes: AQP8
   Evidence: PMID 3888072, 4684694
   Rhea 29670, 29667; MetaNetX MNXR98641 Closed in the default model.

1952. MAR04898
   O2 [cytosol] <-> O2 [mitochondria]
   MetaNetX MNXR102090

1953. MAR04905
   ATP [cytosol] + Pi [mitochondria] -> ATP [mitochondria] + Pi [cytosol]
   Evidence: PMID 8132483
   MetaNetX MNXR105401

1954. MAR04914
   CoA [cytosol] -> CoA [mitochondria]
   Genes: SLC25A16 or SLC25A42
   Evidence: PMID 14598172, 19429682
   MetaNetX MNXR96815 Closed in the default model.

1955. MAR04922
   CO2 [cytosol] <-> CO2 [mitochondria]
   Evidence: PMID 3888072, 911815
   MetaNetX MNXR96810

1956. MAR04951
   urea [cytosol] <-> urea [mitochondria]
   Genes: AQP9
   Evidence: PMID 10505683, 10747366, 11546670, 12571750, 12856182, 8514890, 9124577
   Rhea 32802, 32799; MetaNetX MNXR105156

1957. MAR04979
   thymine [cytosol] -> thymine [mitochondria]
   Evidence: PMID 12838422, 168203, 3728675, 8438778, 12006583, 14747464, 16595656, 17187757, 17279066, 6778226, 7479738, 7419607, 1260500
   MetaNetX MNXR104853 Closed in the default model.

1958. MAR04998
   dGMP [mitochondria] -> dGMP [cytosol]
   MetaNetX MNXR97322

1959. MAR05014
   dihydrothymine [mitochondria] -> dihydrothymine [cytosol]
   Evidence: PMID 1260500
   MetaNetX MNXR105411 Closed in the default model.

1960. Transport of 5, 6-Dihydrothymine, Sodium Symport, EC 3.1.1.4
   dihydrothymine [cytosol] + Na+ [cytosol] -> Na+ [extracellular] + dihydrothymine [extracellular] Closed in the default model.

1961. Transport of 5, 6-Dihydrothymine, Diffusion, EC 3.1.1.4
   dihydrothymine [cytosol] -> dihydrothymine [extracellular] Closed in the default model.

1962. MAR05022
   NH4+ [cytosol] -> NH4+ [mitochondria]
   Genes: RHAG or RHBG or RHCG
   Rhea 28750, 28747; MetaNetX MNXR101950 Closed in the default model.

1963. MAR05036
   guanosine [mitochondria] -> guanosine [cytosol]
   Genes: SLC29A1
   Evidence: PMID 12838422, 12006583, 14747464, 16595656, 17187757, 17279066, 7479738
   MetaNetX MNXR100433

1964. MAR05037
   guanosine [cytosol] <-> guanosine [extracellular]
   Genes: SLC29A1 or SLC29A2
   Evidence: PMID 12838422, 12006583, 14747464, 16595656, 17187757, 17279066, 7479738
   MetaNetX MNXR100433

1965. MAR05129
   guanosine [extracellular] + Na+ [extracellular] -> guanosine [cytosol] + Na+ [cytosol]
   Genes: SLC28A2 or SLC28A3
   Evidence: PMID 12856181, 10772724
   MetaNetX MNXR100435 Closed in the default model.

1966. MAR07729
   guanosine [cytosol] -> guanosine [lysosome]
   Genes: SLC29A3
   MetaNetX MNXR100433 Closed in the default model.

1967. MAR06360
   guanosine [extracellular] + 2 Na+ [extracellular] -> guanosine [cytosol] + 2 Na+ [cytosol]
   Genes: SLC28A3
   Evidence: PMID 12856181
   MetaNetX MNXR100436 Closed in the default model.

1968. Guanosine Transport in via Proton Symport Reversible
   guanosine [extracellular] + H+ [extracellular] -> guanosine [cytosol] + H+ [cytosol]
   Genes: SLC28A3
   Rhea 29586, 29583; MetaNetX MNXR100434 Closed in the default model.

1969. MAR05043
   Pi [cytosol] + H+ [inner mitochondria] -> H+ [mitochondria] + Pi [mitochondria]
   Genes: SLC25A3
   Evidence: PMID 14598172, 18406340, 2670944, 8132483
   MetaNetX MNXR102872

1970. MAR05222
   mitoApo-[ACP] [cytosol] -> mitoApo-[ACP] [mitochondria] Closed in the default model.

1971. MAR05225
   STAR [mitochondria] -> STAR [cytosol] Closed in the default model.

1972. MAR05224
   STAR [cytosol] -> STAR [lysosome] Closed in the default model.

1973. MAR05304
   dTMP [cytosol] -> dTMP [mitochondria]
   Evidence: PMID 17124168
   MetaNetX MNXR97806 Closed in the default model.

1974. MAR05361
   propanoyl-CoA [cytosol] -> propanoyl-CoA [mitochondria]
   MetaNetX MNXR103102 Closed in the default model.

1975. MAR06328
   ADP [cytosol] + ATP [mitochondria] <-> ADP [mitochondria] + ATP [cytosol]
   Genes: SLC25A5 or SLC25A4 or SLC25A6
   Evidence: PMID 1459, 18406340, 8132483, 14598172
   Rhea 35002, 34999; KEGG R00124; MetaNetX MNXR96123

1976. MAR06338
   ATP [mitochondria] + dATP [cytosol] -> ATP [cytosol] + dATP [mitochondria]
   Genes: SLC25A19
   Evidence: PMID 14598172
   MetaNetX MNXR97645

1977. MAR06339
   ATP [mitochondria] + dGTP [cytosol] -> ATP [cytosol] + dGTP [mitochondria]
   Genes: SLC25A19
   Evidence: PMID 14598172
   MetaNetX MNXR97670

1978. MAR06340
   ATP [mitochondria] + dUTP [cytosol] -> ATP [cytosol] + dUTP [mitochondria]
   Genes: SLC25A19
   Evidence: PMID 14598172
   MetaNetX MNXR97656

1979. MAR06341
   ADP [mitochondria] + dATP [cytosol] -> ADP [cytosol] + dATP [mitochondria]
   Genes: SLC25A19
   Evidence: PMID 14598172
   MetaNetX MNXR97638

1980. MAR06342
   ADP [mitochondria] + dGTP [cytosol] -> ADP [cytosol] + dGTP [mitochondria]
   Genes: SLC25A19
   Evidence: PMID 14598172
   MetaNetX MNXR97671

1981. MAR06343
   ADP [mitochondria] + dUTP [cytosol] -> ADP [cytosol] + dUTP [mitochondria]
   Genes: SLC25A19
   Evidence: PMID 14598172
   MetaNetX MNXR97655

1982. MAR06438
   3-carboxy-alpha-chromanol [cytosol] <-> 3-carboxy-alpha-chromanol [mitochondria]

1983. MAR06454
   gamma-carboxyethyl-hydroxychroman [mitochondria] -> gamma-carboxyethyl-hydroxychroman [cytosol]

1984. MAR06469
   13-carboxy-gamma-tocopherol [cytosol] -> 13-carboxy-gamma-tocopherol [mitochondria]

1985. MAR06513
   FAD [mitochondria] + FADH2 [cytosol] <-> FAD [cytosol] + FADH2 [mitochondria]
   MetaNetX MNXR105454

1986. MAR06517
   hydrogen-cyanide [cytosol] -> hydrogen-cyanide [mitochondria]
   MetaNetX MNXR96957 Closed in the default model.

1987. MAR06890
   4-hydroxybenzoate [cytosol] <-> 4-hydroxybenzoate [mitochondria]

1988. MAR06902
   all-trans-decaprenyl-diphosphate [cytosol] <-> all-trans-decaprenyl-diphosphate [mitochondria]

1989. MAR07638
   H+ [cytosol] -> H+ [mitochondria]
   Genes: SLC25A14 or UCP1 or SLC25A27 or UCP3 or UCP2
   MetaNetX MNXR100765 Closed in the default model.

1990. MAR07708
   glyoxalate [cytosol] <-> glyoxalate [mitochondria]
   MetaNetX MNXR100306

1991. MAR07757
   succinyl-CoA [cytosol] + H+ [inner mitochondria] -> H+ [mitochondria] + succinyl-CoA [mitochondria]
   Genes: DBI

1992. MAR07769
   SAH [cytosol] + SAM [mitochondria] <-> SAH [mitochondria] + SAM [cytosol]
   Genes: SLC25A26
   Evidence: PMID 14674884
   MetaNetX MNXR95811

1993. MAR07833
   ATP [mitochondria] + dTTP [cytosol] -> ATP [cytosol] + dTTP [mitochondria]
   Genes: SLC25A19
   MetaNetX MNXR97657

1994. MAR07834
   ADP [mitochondria] + dTTP [cytosol] -> ADP [cytosol] + dTTP [mitochondria]
   Genes: SLC25A19
   MetaNetX MNXR97658

1995. MAR07845
   ADP [mitochondria] + dCTP [cytosol] -> ADP [cytosol] + dCTP [mitochondria]
   Genes: SLC25A19
   MetaNetX MNXR97668

1996. MAR07846
   ATP [mitochondria] + dCTP [cytosol] -> ATP [cytosol] + dCTP [mitochondria]
   Genes: SLC25A19
   MetaNetX MNXR97669

1997. MAR07914
   10-formyl-THF-glu(5) [mitochondria] -> 10-formyl-THF-glu(5) [cytosol]
   MetaNetX MNXR94668 Closed in the default model.

1998. MAR07915
   10-formyl-THF-glu(5) [cytosol] -> 10-formyl-THF-glu(5) [lysosome]
   MetaNetX MNXR94668 Closed in the default model.

1999. MAR07917
   10-formyl-THF-glu(6) [mitochondria] -> 10-formyl-THF-glu(6) [cytosol]
   MetaNetX MNXR94669 Closed in the default model.

2000. MAR07918
   10-formyl-THF-glu(6) [cytosol] -> 10-formyl-THF-glu(6) [lysosome]
   MetaNetX MNXR94669 Closed in the default model.

2001. MAR07923
   10-formyl-THF-glu(7) [mitochondria] -> 10-formyl-THF-glu(7) [cytosol]
   MetaNetX MNXR94670 Closed in the default model.

2002. MAR07924
   10-formyl-THF-glu(7) [cytosol] -> 10-formyl-THF-glu(7) [lysosome]
   MetaNetX MNXR94670 Closed in the default model.

2003. MAR07995
   vitamin D2 [cytosol] <-> vitamin D2 [mitochondria]
   MetaNetX MNXR105201

2004. MAR07998
   25-hydroxyvitamin D2 [cytosol] <-> 25-hydroxyvitamin D2 [mitochondria]

2005. MAR08000
   (24R)-24,25-dihydroxycalciol [mitochondria] -> (24R)-24,25-dihydroxycalciol [cytosol] Closed in the default model.

2006. MAR08007
   (24R)-24,25-dihydroxycalciol [cytosol] -> (24R)-24,25-dihydroxycalciol [extracellular] Closed in the default model.

2007. MAR08001
   24R,25-dihyoxyvitamin D2 [mitochondria] -> 24R,25-dihyoxyvitamin D2 [cytosol]

2008. MAR08002
   24R,25-dihyoxyvitamin D2 [cytosol] -> 24R,25-dihyoxyvitamin D2 [extracellular]

2009. MAR08009
   calcidiol [cytosol] <-> calcidiol [mitochondria]

2010. MAR08089
   L-3-amino-isobutanoate [mitochondria] -> L-3-amino-isobutanoate [cytosol]
   Genes: ABAT

2011. MAR08090
   L-3-amino-isobutanoate [cytosol] -> L-3-amino-isobutanoate [extracellular]
   MetaNetX MNXR94853 Closed in the default model.

2012. 3-Amino-Isobutyrate Transport, Sodium Symport
   L-3-amino-isobutanoate [extracellular] + 2 Na+ [extracellular] <-> L-3-amino-isobutanoate [cytosol] + 2 Na+ [cytosol]
   Evidence: PMID 21501141, 15058382, 18195088

2013. 3-Amino-Isobutyrate Transport, Proton Symport
   H+ [extracellular] + L-3-amino-isobutanoate [extracellular] -> H+ [cytosol] + L-3-amino-isobutanoate [cytosol]
   Evidence: PMID 21501141, 15058382, 18195088 Closed in the default model.

2014. MAR08120
   pentaglutamyl-folate(THF) [mitochondria] -> pentaglutamyl-folate(THF) [cytosol]
   MetaNetX MNXR95093 Closed in the default model.

2015. MAR08119
   pentaglutamyl-folate(THF) [cytosol] -> pentaglutamyl-folate(THF) [lysosome]
   MetaNetX MNXR95093 Closed in the default model.

2016. MAR08122
   hexaglutamyl-folate(DHF) [mitochondria] -> hexaglutamyl-folate(DHF) [cytosol]
   MetaNetX MNXR95096 Closed in the default model.

2017. MAR08121
   hexaglutamyl-folate(DHF) [cytosol] -> hexaglutamyl-folate(DHF) [lysosome]
   MetaNetX MNXR95096 Closed in the default model.

2018. MAR08124
   hexaglutamyl-folate(THF) [mitochondria] -> hexaglutamyl-folate(THF) [cytosol]
   MetaNetX MNXR95105 Closed in the default model.

2019. MAR08123
   hexaglutamyl-folate(THF) [cytosol] -> hexaglutamyl-folate(THF) [lysosome]
   MetaNetX MNXR95105 Closed in the default model.

2020. MAR08126
   heptaglutamyl-folate(DHF) [mitochondria] -> heptaglutamyl-folate(DHF) [cytosol]
   MetaNetX MNXR95109 Closed in the default model.

2021. MAR08125
   heptaglutamyl-folate(DHF) [cytosol] -> heptaglutamyl-folate(DHF) [lysosome]
   MetaNetX MNXR95109 Closed in the default model.

2022. MAR08128
   heptaglutamyl-folate(THF) [mitochondria] -> heptaglutamyl-folate(THF) [cytosol]
   MetaNetX MNXR95112 Closed in the default model.

2023. MAR08127
   heptaglutamyl-folate(THF) [cytosol] -> heptaglutamyl-folate(THF) [lysosome]
   MetaNetX MNXR95112 Closed in the default model.

2024. MAR08356
   acetaldehyde [cytosol] -> acetaldehyde [mitochondria]
   MetaNetX MNXR95212 Closed in the default model.

2025. MAR08411
   O2- [cytosol] <-> O2- [mitochondria]
   MetaNetX MNXR102089

2026. MAR08505
   lactaldehyde [cytosol] -> lactaldehyde [mitochondria] Closed in the default model.

2027. MAR08510
   (R)-S-lactoylglutathione [cytosol] <-> (R)-S-lactoylglutathione [mitochondria]

2028. MAR08562
   indole-3-acetaldehyde [cytosol] -> indole-3-acetaldehyde [mitochondria] Closed in the default model.

2029. MAR08614
   cob(II)alamin [cytosol] -> cob(II)alamin [mitochondria]
   Genes: MMAA
   MetaNetX MNXR96476

2030. MAR08627
   N-acetyl-L-aspartate [mitochondria] -> N-acetyl-L-aspartate [cytosol]
   MetaNetX MNXR101807 Closed in the default model.

2031. Transport of N-Acetyl-L-Aspartate
   3 Na+ [cytosol] + N-acetyl-L-aspartate [cytosol] -> 3 Na+ [extracellular] + N-acetyl-L-aspartate [extracellular]
   Evidence: PMID 15836629 Closed in the default model.

2032. MAR08680
   corticosterone [cytosol] -> corticosterone [mitochondria]
   MetaNetX MNXR96918 Closed in the default model.

2033. MAR08776
   hydroxypyruvate [cytosol] -> hydroxypyruvate [mitochondria] Closed in the default model.

2034. MAR08848
   thiocyanate [mitochondria] -> thiocyanate [cytosol]
   MetaNetX MNXR104749 Closed in the default model.

2035. MAR06514
   thiocyanate [cytosol] <-> thiocyanate [extracellular]

2036. MAR09174
   itaconate [cytosol] -> itaconate [mitochondria] Closed in the default model.

2037. MAR09194
   agmatine [cytosol] -> agmatine [mitochondria] Closed in the default model.

2038. MAR09675
   glycolate [mitochondria] <-> glycolate [cytosol]
   Rhea 29450, 29447

2039. MAR07705
   glycolate [cytosol] -> glycolate [peroxisome]
   MetaNetX MNXR100333 Closed in the default model.

2040. Diffusion of Glycolate
   glycolate [cytosol] <-> glycolate [extracellular]
   Rhea 29450, 29447; MetaNetX MNXR100333

2041. MAR09676
   indoleacetate [mitochondria] -> indoleacetate [cytosol] Closed in the default model.

2042. Transport of Indole-3-Acetate
   indoleacetate [cytosol] <-> indoleacetate [extracellular]

2043. MAR09677
   L-1-pyrroline-3-hydroxy-5-carboxylate [mitochondria] -> L-1-pyrroline-3-hydroxy-5-carboxylate [cytosol] Closed in the default model.

2044. MAR01135
   20-COOH-LTB4 [cytosol] -> 20-COOH-LTB4 [peroxisome] Closed in the default model.

2045. MAR01144
   5-oxo-6-trans-LTB4 [cytosol] <-> 5-oxo-6-trans-LTB4 [peroxisome]

2046. MAR01172
   3-oxo-10(R)-hydroxy-octadeca-(6E,8E,12Z)-trienoate [cytosol] <-> 3-oxo-10(R)-hydroxy-octadeca-(6E,8E,12Z)-trienoate [peroxisome]

2047. MAR01188
   5-oxo-(6E)-12-epi-LTB4 [cytosol] <-> 5-oxo-(6E)-12-epi-LTB4 [peroxisome]

2048. MAR01214
   3-oxo-10(S)-hydroxy-octadeca-(6E,8E,12Z)-trienoate [cytosol] <-> 3-oxo-10(S)-hydroxy-octadeca-(6E,8E,12Z)-trienoate [peroxisome]

2049. MAR01242
   20-COOH-10,11-dihydro-LTB4 [cytosol] <-> 20-COOH-10,11-dihydro-LTB4 [peroxisome]

2050. MAR01268
   10,11-dihydro-LTB4-CoA [cytosol] -> 10,11-dihydro-LTB4-CoA [peroxisome] Closed in the default model.

2051. MAR01283
   10,11-dihydro-12-epi-LTB4 [cytosol] <-> 10,11-dihydro-12-epi-LTB4 [peroxisome]

2052. MAR01443
   (R)-mevalonate [cytosol] <-> (R)-mevalonate [peroxisome]
   Genes: SLC16A1
   Evidence: PMID 17180682
   MetaNetX MNXR105406

2053. MAR02067
   estrone-2,3-quinone [cytosol] -> estrone-2,3-quinone [peroxisome] Closed in the default model.

2054. MAR02082
   estrone-3,4-quinone [cytosol] -> estrone-3,4-quinone [peroxisome] Closed in the default model.

2055. MAR02093
   17beta-estradiol-3,4-quinone [cytosol] -> 17beta-estradiol-3,4-quinone [peroxisome] Closed in the default model.

2056. MAR02104
   17beta-estradiol-2,3-quinone [cytosol] -> 17beta-estradiol-2,3-quinone [peroxisome] Closed in the default model.

2057. MAR02407
   (6Z,9Z,12Z,15Z,18Z)-tetracosapentaenoyl-CoA [cytosol] <-> (6Z,9Z,12Z,15Z,18Z)-tetracosapentaenoyl-CoA [peroxisome]
   Genes: ABCD1

2058. MAR02509
   (6Z,9Z,12Z,15Z,18Z,21Z)-tetracosahexaenoyl-CoA [cytosol] <-> (6Z,9Z,12Z,15Z,18Z,21Z)-tetracosahexaenoyl-CoA [peroxisome]
   Genes: ABCD1

2059. MAR02547
   5-oxo-EPE [cytosol] <-> 5-oxo-EPE [peroxisome]

2060. MAR03008
   ATP [cytosol] + H2O [cytosol] + propanoyl-CoA [cytosol] -> ADP [cytosol] + H+ [cytosol] + Pi [cytosol] + propanoyl-CoA [peroxisome]
   Genes: IDH3G or PDZD4 or ABCD1 or SLC6A8 or PNCK or DUSP9 or SSR4 or SRPK3 or BCAP31 or PLXNB3 or L1CAM
   Evidence: PMID 18619829
   MetaNetX MNXR106312 Closed in the default model.

2061. MAR05362
   propanoyl-CoA [cytosol] <-> propanoyl-CoA [peroxisome]
   MetaNetX MNXR103102

2062. MAR03017
   (13Z)-eicosenoyl-CoA [cytosol] + ATP [cytosol] + H2O [cytosol] -> (13Z)-eicosenoyl-CoA [peroxisome] + ADP [cytosol] + H+ [cytosol] + Pi [cytosol]
   Genes: IDH3G or PDZD4 or ABCD1 or SLC6A8 or PNCK or DUSP9 or SSR4 or SRPK3 or BCAP31 or PLXNB3 or L1CAM
   Evidence: PMID 18619829

2063. MAR03018
   tricosanoyl-CoA [cytosol] <-> tricosanoyl-CoA [peroxisome]
   Genes: ABCD1

2064. MAR03020
   (15Z)-tetracosenoyl-CoA [cytosol] -> (15Z)-tetracosenoyl-CoA [peroxisome]
   Genes: ABCD1

2065. MAR03021
   12,15,18,21-tetracosatetraenoyl-CoA [cytosol] <-> 12,15,18,21-tetracosatetraenoyl-CoA [peroxisome]
   Genes: ABCD1

2066. MAR03022
   hexacosanoyl-CoA [cytosol] <-> hexacosanoyl-CoA [peroxisome]
   Genes: ABCD1
   Evidence: PMID 18757502
   MetaNetX MNXR124347

2067. MAR03023
   hexacosenoyl-CoA [cytosol] -> hexacosenoyl-CoA [peroxisome]
   Genes: ABCD1

2068. MAR03024
   (9Z,12Z,15Z,18Z,21Z)-tetracosapentaenoyl-CoA [cytosol] <-> (9Z,12Z,15Z,18Z,21Z)-tetracosapentaenoyl-CoA [peroxisome]
   Genes: ABCD1

2069. MAR03025
   (9Z,12Z,15Z,18Z)-tetracosatetraenoyl-CoA [cytosol] <-> (9Z,12Z,15Z,18Z)-tetracosatetraenoyl-CoA [peroxisome]
   Genes: ABCD1

2070. MAR03473
   AMP [peroxisome] + ATP [cytosol] -> AMP [cytosol] + ATP [peroxisome]
   Genes: SLC25A17
   Evidence: PMID 16756494, 9874197, 12445829, 14598172, 18406340, 9759482
   MetaNetX MNXR96124

2071. MAR03947
   H2O2 [cytosol] -> H2O2 [peroxisome]
   MetaNetX MNXR98640 Closed in the default model.

2072. MAR03948
   isopentenyl-pPP [cytosol] <-> isopentenyl-pPP [peroxisome]

2073. MAR04469
   hydroxypyruvate [cytosol] -> hydroxypyruvate [peroxisome]
   MetaNetX MNXR100702 Closed in the default model.

2074. MAR04890
   H2O [cytosol] -> H2O [peroxisome]
   Evidence: PMID 3888072, 4684694
   Rhea 29670, 29667; MetaNetX MNXR98641 Closed in the default model.

2075. MAR04900
   O2 [cytosol] <-> O2 [peroxisome]
   MetaNetX MNXR102090

2076. MAR04908
   ADP [cytosol] + ATP [peroxisome] <-> ADP [peroxisome] + ATP [cytosol]
   Genes: NME1-NME2 or NME3 or NME4 or NME5 or NME7 or AK9 or NME6 or NME1 or NME2
   Evidence: PMID 1459, 18406340, 8132483, 14598172
   Rhea 35002, 34999; KEGG R00124; MetaNetX MNXR96123

2077. MAR04915
   CoA [cytosol] -> CoA [peroxisome]
   Evidence: PMID 14598172
   MetaNetX MNXR96815 Closed in the default model.

2078. MAR04924
   CO2 [cytosol] <-> CO2 [peroxisome]
   Evidence: PMID 3888072, 911815
   MetaNetX MNXR96810

2079. MAR04945
   formyl-CoA [cytosol] <-> formyl-CoA [peroxisome]
   Evidence: PMID 11300510, 16171773, 18288723, 3768436, 911815

2080. MAR05344
   H+ [cytosol] + Pi [cytosol] <-> H+ [peroxisome] + Pi [peroxisome]
   Evidence: PMID 8691743
   Rhea 29942, 29939; MetaNetX MNXR102871

2081. MAR05346
   PPi [cytosol] <-> PPi [peroxisome]
   Evidence: PMID 3031070, 6253473
   MetaNetX MNXR103112

2082. MAR05453
   Na+ [cytosol] -> Na+ [peroxisome]
   MetaNetX MNXR101804 Closed in the default model.

2083. MAR07590
   acylglycerone-phosphate [cytosol] <-> acylglycerone-phosphate [peroxisome]
   MetaNetX MNXR95448

2084. MAR07596
   alkyl-glycerone-3-phosphate [cytosol] <-> alkyl-glycerone-3-phosphate [peroxisome]
   MetaNetX MNXR95616

2085. MAR07707
   glyoxalate [cytosol] -> glyoxalate [peroxisome]
   MetaNetX MNXR100306 Closed in the default model.

2086. MAR07771
   NAD+ [peroxisome] -> NAD+ [cytosol]
   MetaNetX MNXR101881 Closed in the default model.

2087. MAR07775
   NADH [cytosol] -> NADH [peroxisome]
   MetaNetX MNXR101881 Closed in the default model.

2088. MAR07777
   NADP+ [peroxisome] -> NADP+ [cytosol]
   MetaNetX MNXR101896

2089. MAR07779
   NADPH [cytosol] -> NADPH [peroxisome]
   MetaNetX MNXR101894

2090. MAR07782
   ADP [cytosol] -> ADP [peroxisome]
   MetaNetX MNXR95484 Closed in the default model.

2091. MAR07783
   AMP [cytosol] -> AMP [peroxisome]
   MetaNetX MNXR95830 Closed in the default model.

2092. MAR07785
   ATP [cytosol] -> ATP [peroxisome]
   MetaNetX MNXR96140 Closed in the default model.

2093. MAR07788
   FADH2 [cytosol] -> FADH2 [peroxisome]
   MetaNetX MNXR99212 Closed in the default model.

2094. MAR07790
   FAD [cytosol] -> FAD [peroxisome]
   MetaNetX MNXR99217 Closed in the default model.

2095. MAR08020
   1-piperideine-6-carboxylate [cytosol] -> 1-piperideine-6-carboxylate [peroxisome]
   MetaNetX MNXR104832 Closed in the default model.

2096. MAR08359
   acetaldehyde [cytosol] <-> acetaldehyde [peroxisome]
   MetaNetX MNXR95212

2097. MAR08414
   O2- [cytosol] <-> O2- [peroxisome]
   MetaNetX MNXR102089

2098. MAR08754
   hypoxanthine [cytosol] -> hypoxanthine [peroxisome]
   MetaNetX MNXR100749 Closed in the default model.

2099. MAR08756
   ethanol [cytosol] <-> ethanol [peroxisome]
   Rhea 35270, 35267

2100. MAR08860
   urate [peroxisome] -> urate [cytosol]
   MetaNetX MNXR105145 Closed in the default model.

2101. MAR08926
   NH3 [cytosol] <-> NH3 [peroxisome]
   MetaNetX MNXR101950

2102. MAR09181
   D-arginine [cytosol] <-> D-arginine [peroxisome]

2103. MAR09680
   OAA [peroxisome] <-> OAA [cytosol]

2104. Transport of Oxaloacetate, Proton Symport
   H+ [cytosol] + OAA [cytosol] -> H+ [extracellular] + OAA [extracellular]
   Evidence: PMID 10722937
   MetaNetX MNXR102100 Closed in the default model.

2105. MAR01090
   acetyl-CoA [cytosol] <-> acetyl-CoA [nucleus]
   MetaNetX MNXR95223

2106. MAR01095
   H+ [cytosol] -> H+ [nucleus]
   Rhea 34982, 34979 Closed in the default model.

2107. MAR04274
   deamido-NAD [cytosol] <-> deamido-NAD [nucleus]
   MetaNetX MNXR97625

2108. MAR04277
   NH3 [cytosol] <-> NH3 [nucleus]
   MetaNetX MNXR101950

2109. MAR04535
   CMP-N-acetylneuraminate [cytosol] <-> CMP-N-acetylneuraminate [nucleus]
   Genes: SLC35A1
   MetaNetX MNXR96802

2110. MAR04893
   H2O [cytosol] <-> H2O [nucleus]
   Rhea 29670, 29667; MetaNetX MNXR98641

2111. MAR04904
   O2 [cytosol] <-> O2 [nucleus]